YL58 (AGStecher/OMM12-Resource): tetrahydromonapterin biosynthesis
Organism: Blautia producta
5 reactions and 1 gene.

1. GTP 7,8-8,9-dihydrolase, EC 3.5.4.16
   H2O + GTP -> 2 H+ + Formate + 7,8-Dihydroneopterin 3'-triphosphate  (cytosol)
   Genes: QQQ94484_1

2. formamidopyrimidine nucleoside triphosphate amidohydrolase, EC 3.5.4.16
   H2O + Formamidopyrimidine nucleoside triphosphate <-> H+ + Formate + 2,5-Diaminopyrimidine nucleoside triphosphate  (cytosol)
   Genes: QQQ94484_1

3. 2,5-Diaminopyrimidine nucleoside triphosphate mutase, EC 3.5.4.16
   2,5-Diaminopyrimidine nucleoside triphosphate <-> 2,5-Diamino-6-(5'-triphosphoryl-3',4'-trihydroxy-2'-oxopentyl)- amino-4-oxopyrimidine  (cytosol)
   Genes: QQQ94484_1

4. 2-Amino-4-hydroxy-6-(erythro-1,2,3-trihydroxypropyl) dihydropteridine triphosphate hydrolase, EC 3.5.4.16
   2,5-Diamino-6-(5'-triphosphoryl-3',4'-trihydroxy-2'-oxopentyl)- amino-4-oxopyrimidine -> H2O + 7,8-Dihydroneopterin 3'-triphosphate  (cytosol)
   Genes: QQQ94484_1

5. GTP 8,9-hydrolase, EC 3.5.4.16
   H2O + GTP -> H+ + Formamidopyrimidine nucleoside triphosphate  (cytosol)
   Genes: QQQ94484_1